A KEGG organism pathway
Organism: Nitratireductor thuwali (Prokaryotes > Bacteria > Alphaproteobacteria > Nitratireductor)
Genes are placed on KEGG's reference pathway by orthology. The organism may not use every step.

Reaction sequence 1:
Step 1: IMP => Xanthosine 5'-phosphate. IMP + NAD+ + H2O <=> Xanthosine 5'-phosphate + NADH + H+ (R01130, EC 1.1.1.205). Catalysed by IMP dehydrogenase: guaB (NTH_03131).
Step 2: Xanthosine 5'-phosphate => GMP. ATP + Xanthosine 5'-phosphate + Ammonia <=> AMP + Diphosphate + GMP (R01230, EC 6.3.5.2). Catalysed by GMP synthase (glutamine-hydrolysing): guaA_1 (NTH_01504), hisH (NTH_01748), guaA_2 (NTH_03139). Alternatively: ATP + Xanthosine 5'-phosphate + L-Glutamine + H2O <=> AMP + Diphosphate + GMP + L-Glutamate (R01231, EC 6.3.5.2). Catalysed by GMP synthase (glutamine-hydrolysing): guaA_1, hisH, guaA_2.
Step 3: GMP <=> GDP. ATP + GMP <=> ADP + GDP (R00332, EC 2.7.4.8). Catalysed by guanylate kinase: gmk (NTH_03533).
Step 4: GDP <=> GTP. ATP + GDP <=> ADP + GTP (R00330, EC 2.7.4.6). Catalysed by nucleoside-diphosphate kinase: ndk (NTH_03546).

Reaction sequence 2:
Step 1: UMP <=> UDP. ATP + UMP <=> ADP + UDP (R00158, EC 2.7.4.22). Catalysed by uridylate kinase: pyrH (NTH_00238).
Step 2: UDP <=> UTP. ATP + UDP <=> ADP + UTP (R00156, EC 2.7.4.6). Catalysed by nucleoside-diphosphate kinase: ndk.
Step 3: UTP => CTP. ATP + UTP + Ammonia <=> ADP + Orthophosphate + CTP (R00571, EC 6.3.4.2). Catalysed by CTP synthase: pyrG (NTH_03935). Alternatively: ATP + UTP + L-Glutamine + H2O <=> ADP + Orthophosphate + CTP + L-Glutamate (R00573, EC 6.3.4.2). Catalysed by CTP synthase: pyrG.
Step 4: CTP <=> CDP. ATP + CDP <=> ADP + CTP (R00570, EC 2.7.4.6). Catalysed by nucleoside-diphosphate kinase: ndk.

Reaction sequence 3:
Step 1: IMP => N6-(1,2-Dicarboxyethyl)-AMP. GTP + IMP + L-Aspartate <=> GDP + Orthophosphate + N6-(1,2-Dicarboxyethyl)-AMP (R01135, EC 6.3.4.4). Catalysed by adenylosuccinate synthase: purA_1 (NTH_01699), purA_2 (NTH_02867).
Step 2: N6-(1,2-Dicarboxyethyl)-AMP => AMP. N6-(1,2-Dicarboxyethyl)-AMP <=> Fumarate + AMP (R01083, EC 4.3.2.2). Catalysed by adenylosuccinate lyase: purB (NTH_03743).
Step 3: AMP <=> ADP. ATP + AMP <=> 2 ADP (R00127, EC 2.7.4.3). Catalysed by adenylate kinase: adk (NTH_03910).
Step 4: ADP <=> ATP. ATP + NDP <=> ADP + Nucleoside triphosphate (R00331, EC 2.7.4.6). Catalysed by nucleoside-diphosphate kinase: ndk.

Reaction sequence 4:
Step 1: ADP => dADP. dADP + Thioredoxin disulfide + H2O <=> Thioredoxin + ADP (R02017, EC 1.17.4.1). Catalysed by ribonucleoside-diphosphate reductase alpha chain: nrdJ (NTH_03764).
Step 2: dADP <=> dATP. ATP + dADP <=> ADP + dATP (R01137, EC 2.7.4.6). Catalysed by nucleoside-diphosphate kinase: ndk.
Step 3: New starting compound: GDP => dGDP. dGDP + Thioredoxin disulfide + H2O <=> GDP + Thioredoxin (R02019, EC 1.17.4.1). Catalysed by ribonucleoside-diphosphate reductase alpha chain: nrdJ.
Step 4: dGDP <=> dGTP. ATP + dGDP <=> ADP + dGTP (R01857, EC 2.7.4.6). Catalysed by nucleoside-diphosphate kinase: ndk.
Step 5: New starting compound: CDP => dCDP. dCDP + Thioredoxin disulfide + H2O <=> Thioredoxin + CDP (R02024, EC 1.17.4.1). Catalysed by ribonucleoside-diphosphate reductase alpha chain: nrdJ.
Step 6: dCDP <=> dCTP. ATP + dCDP <=> ADP + dCTP (R02326, EC 2.7.4.6). Catalysed by nucleoside-diphosphate kinase: ndk.
Step 7: New starting compound: UDP <=> dUDP. dUDP + Thioredoxin disulfide + H2O <=> Thioredoxin + UDP (R02018, EC 1.17.4.1). Catalysed by ribonucleoside-diphosphate reductase alpha chain: nrdJ.
Step 8: dUDP <=> dUTP. ATP + dUDP <=> ADP + dUTP (R02331, EC 2.7.4.6). Catalysed by nucleoside-diphosphate kinase: ndk.

Reaction sequence 5:
Step 1: UDP <=> dUDP. Reaction R02018 (nrdJ), as in step 7 of reaction sequence 4.
Step 2: dUDP <=> dUTP. Reaction R02331 (ndk), as in step 8 of reaction sequence 4.
Step 3: dUTP => dUMP. dUTP + H2O <=> dUMP + Diphosphate (R02100, EC 3.6.1.23). Catalysed by dUTP diphosphatase: dut (NTH_02443).
Step 4: dUMP => dTMP. dUMP + 5,10-Methylenetetrahydrofolate <=> Dihydrofolate + dTMP (R02101, EC 2.1.1.45). Catalysed by thymidylate synthase: thyA (NTH_00543).
Step 5: dTMP => dTDP. ATP + dTMP <=> ADP + dTDP (R02094, EC 2.7.4.9). Catalysed by dTMP kinase: tmk_2 (NTH_03973).
Step 6: dTDP <=> dTTP. ATP + dTDP <=> ADP + dTTP (R02093, EC 2.7.4.6). Catalysed by nucleoside-diphosphate kinase: ndk.

Reaction sequence 6 (genes listed for only part of it):
Step 1: AMP => IMP. Reaction R00181. No gene is listed for this step.
Step 2: IMP => Inosine. IMP + H2O <=> Inosine + Orthophosphate (R01126, EC 3.1.3.5). Catalysed by 5'/3'-nucleotidase: surE_1 (NTH_03821), surE_2 (NTH_04407); 5'-nucleotidase / UDP-sugar diphosphatase: yfkN_1 (NTH_01317).
Step 3: From the substrate of step 1: AMP => Adenosine. AMP + H2O <=> Adenosine + Orthophosphate (R00183, EC 3.1.3.5). Catalysed by 5'/3'-nucleotidase: surE_1, surE_2; 5'-nucleotidase / UDP-sugar diphosphatase: yfkN_1.
Step 4: Adenosine => Inosine. Adenosine + H2O <=> Inosine + Ammonia (R01560, EC 3.5.4.4). Catalysed by adenosine deaminase: add2 (NTH_02165); purine-nucleoside/S-methyl-5'-thioadenosine phosphorylase / adenosine deaminase: yfiH (NTH_00787).
Step 5: Inosine <=> Hypoxanthine. Inosine + Orthophosphate <=> Hypoxanthine + alpha-D-Ribose 1-phosphate (R01863, EC 2.4.2.1). Catalysed by purine-nucleoside phosphorylase: punA (NTH_02223); purine-nucleoside/S-methyl-5'-thioadenosine phosphorylase / adenosine deaminase: yfiH.
Step 6: Hypoxanthine => Xanthine. Reaction R01768 or R01769. No gene is listed for this step.
Step 7: Xanthine => Urate. Reaction R02103 or R02107. No gene is listed for this step.

Reaction sequence 7 (genes listed for only part of it):
Step 1: GMP => Guanosine. GMP + H2O <=> Guanosine + Orthophosphate (R01227, EC 3.1.3.5). Catalysed by 5'/3'-nucleotidase: surE_1, surE_2; 5'-nucleotidase / UDP-sugar diphosphatase: yfkN_1.
Step 2: Guanosine <=> Guanine. Guanosine + Orthophosphate <=> Guanine + alpha-D-Ribose 1-phosphate (R02147, EC 2.4.2.1). Catalysed by purine-nucleoside phosphorylase: punA; purine-nucleoside/S-methyl-5'-thioadenosine phosphorylase / adenosine deaminase: yfiH.
Step 3: Guanine => Xanthine. Guanine + H2O <=> Xanthine + Ammonia (R01676, EC 3.5.4.3). Catalysed by guanine deaminase: guaD_2 (NTH_01414).
Step 4: Xanthine => Urate. Reaction R02103 or R02107. No gene is listed for this step.

Further reactions:
* AMP => Adenine. AMP + H2O <=> Adenine + D-Ribose 5-phosphate (R00182, EC 3.2.2.4). Catalysed by AMP nucleosidase: amn (NTH_03440).
* Adenine <=> AMP. AMP + Diphosphate <=> Adenine + 5-Phospho-alpha-D-ribose 1-diphosphate (R00190, EC 2.4.2.7). Catalysed by adenine phosphoribosyltransferase: apt (NTH_00802).
* Adenine => Hypoxanthine. Adenine + H2O <=> Hypoxanthine + Ammonia (R01244, EC 3.5.4.2). Catalysed by adenine deaminase: adeC (NTH_03775).
* Hypoxanthine => IMP. IMP + Diphosphate <=> Hypoxanthine + 5-Phospho-alpha-D-ribose 1-diphosphate (R01132, EC 2.4.2.8). Catalysed by hypoxanthine phosphoribosyltransferase: hpt (NTH_01652).
* dGTP => Deoxyguanosine. dGTP + H2O <=> Deoxyguanosine + Triphosphate (R01856, EC 3.1.5.1). Catalysed by dGTPase: dgt (NTH_03810).
* dGMP => Deoxyguanosine. dGMP + H2O <=> Deoxyguanosine + Orthophosphate (R01968, EC 3.1.3.5, 3.1.3.89). Catalysed by 5'/3'-nucleotidase: surE_1, surE_2; 5'-nucleotidase: NTH_03490; 5'-nucleotidase / UDP-sugar diphosphatase: yfkN_1.
* Deoxyguanosine <=> Guanine. Deoxyguanosine + Orthophosphate <=> Guanine + 2-Deoxy-D-ribose 1-phosphate (R01969, EC 2.4.2.1). Catalysed by purine-nucleoside phosphorylase: punA.
* Guanine => GMP. GMP + Diphosphate <=> Guanine + 5-Phospho-alpha-D-ribose 1-diphosphate (R01229, EC 2.4.2.22, 2.4.2.8). Catalysed by hypoxanthine phosphoribosyltransferase: hpt; xanthine phosphoribosyltransferase: gpt (NTH_03767).
* dGMP <=> dGDP. ATP + dGMP <=> ADP + dGDP (R02090, EC 2.7.4.8). Catalysed by guanylate kinase: gmk.
* Cytosine => Uracil. Cytosine + H2O <=> Uracil + Ammonia (R00974, EC 3.5.4.1). Catalysed by cytosine/creatinine deaminase: codA (NTH_00105).
* Uracil => UMP. UMP + Diphosphate <=> Uracil + 5-Phospho-alpha-D-ribose 1-diphosphate (R00966, EC 2.4.2.9). Catalysed by uracil phosphoribosyltransferase: upp (NTH_02166).
* UMP => Uridine. UMP + H2O <=> Uridine + Orthophosphate (R00963, EC 3.1.3.5). Catalysed by 5'/3'-nucleotidase: surE_1, surE_2; 5'-nucleotidase / UDP-sugar diphosphatase: yfkN_1.
* CMP => Cytidine. CMP + H2O <=> Cytidine + Orthophosphate (R00511, EC 3.1.3.5). Catalysed by 5'/3'-nucleotidase: surE_1, surE_2; 5'-nucleotidase / UDP-sugar diphosphatase: yfkN_1.
* CMP <=> CDP. ATP + CMP <=> ADP + CDP (R00512, EC 2.7.4.25). Catalysed by CMP/dCMP kinase: cmk_1 (NTH_02175).
* Cytidine => Uridine. Cytidine + H2O <=> Uridine + Ammonia (R01878, EC 3.5.4.5). Catalysed by cytidine deaminase: cdd (NTH_02222).
* dUMP => dUDP. ATP + dUMP <=> ADP + dUDP (R02098, EC 2.7.4.9). Catalysed by dTMP kinase: tmk_2.
* dUMP => Deoxyuridine. dUMP + H2O <=> Deoxyuridine + Orthophosphate (R02102, EC 3.1.3.5, 3.1.3.89). Catalysed by 5'/3'-nucleotidase: surE_1, surE_2; 5'-nucleotidase: NTH_03490; 5'-nucleotidase / UDP-sugar diphosphatase: yfkN_1.
* Deoxyuridine => dUMP. ATP + Deoxyuridine <=> ADP + dUMP (R02099, EC 2.7.1.21). Catalysed by thymidine kinase: tdk (NTH_00866).
* dCMP => Deoxycytidine. dCMP + H2O <=> Deoxycytidine + Orthophosphate (R01664, EC 3.1.3.5, 3.1.3.89). Catalysed by 5'/3'-nucleotidase: surE_1, surE_2; 5'-nucleotidase: NTH_03490; 5'-nucleotidase / UDP-sugar diphosphatase: yfkN_1.
* dCMP <=> dCDP. ATP + dCMP <=> ADP + dCDP (R01665, EC 2.7.4.25). Catalysed by CMP/dCMP kinase: cmk_1.
* Deoxycytidine => Deoxyuridine. Deoxycytidine + H2O <=> Deoxyuridine + Ammonia (R02485, EC 3.5.4.5). Catalysed by cytidine deaminase: cdd.
* dCTP => dUTP. dCTP + H2O <=> dUTP + Ammonia (R02325, EC 3.5.4.13). Catalysed by dCTP deaminase: dcd_1 (NTH_02555).
* dTMP => Thymidine. dTMP + H2O <=> Thymidine + Orthophosphate (R01569, EC 3.1.3.5, 3.1.3.89). Catalysed by 5'/3'-nucleotidase: surE_1, surE_2; 5'-nucleotidase: NTH_03490; 5'-nucleotidase / UDP-sugar diphosphatase: yfkN_1.
* Thymidine => dTMP. ATP + Thymidine <=> ADP + dTMP (R01567, EC 2.7.1.21). Catalysed by thymidine kinase: tdk.
* Thymidine <=> Thymine. Thymidine + Orthophosphate <=> Thymine + 2-Deoxy-D-ribose 1-phosphate (R01570, EC 2.4.2.4). Catalysed by thymidine phosphorylase: deoA (NTH_02224).
* dTTP => dTMP. dTTP + H2O <=> dTMP + Diphosphate (R11323, EC 3.6.1.9, 3.6.1.-). Catalysed by nucleoside triphosphate diphosphatase: mazG (NTH_03962); nucleoside triphosphate pyrophosphatase: yceF (NTH_02049), yhdE (NTH_03570).
* Adenosine <=> Adenine. Adenosine + Orthophosphate <=> Adenine + alpha-D-Ribose 1-phosphate (R01561, EC 2.4.2.1). Catalysed by purine-nucleoside phosphorylase: punA; purine-nucleoside/S-methyl-5'-thioadenosine phosphorylase / adenosine deaminase: yfiH.
* Xanthine => Xanthosine 5'-phosphate. Xanthosine 5'-phosphate + Diphosphate <=> Xanthine + 5-Phospho-alpha-D-ribose 1-diphosphate (R02142, EC 2.4.2.22, 2.4.2.8). Catalysed by hypoxanthine phosphoribosyltransferase: hpt; xanthine phosphoribosyltransferase: gpt.
* Xanthosine 5'-phosphate => Xanthosine. Xanthosine 5'-phosphate + H2O <=> Xanthosine + Orthophosphate (R02719, EC 3.1.3.5). Catalysed by 5'/3'-nucleotidase: surE_1, surE_2; 5'-nucleotidase / UDP-sugar diphosphatase: yfkN_1.
* Xanthosine <=> Xanthine. Xanthosine + Orthophosphate <=> Xanthine + alpha-D-Ribose 1-phosphate (R02297, EC 2.4.2.1). Catalysed by purine-nucleoside phosphorylase: punA.
* ATP => AMP. ATP + H2O <=> AMP + Diphosphate (R00087, EC 3.6.1.9). Catalysed by nucleoside triphosphate diphosphatase: mazG.
* GTP => GMP. GTP + H2O <=> GMP + Diphosphate (R00426, EC 3.6.1.9). Catalysed by nucleoside triphosphate diphosphatase: mazG.
* UTP => UMP. UTP + H2O <=> UMP + Diphosphate (R00662, EC 3.6.1.9, 3.6.1.-). Catalysed by nucleoside triphosphate diphosphatase: mazG; nucleoside triphosphate pyrophosphatase: yceF, yhdE.
* CTP => CMP. CTP + H2O <=> CMP + Diphosphate (R00515, EC 3.6.1.9, 3.6.1.-). Catalysed by nucleoside triphosphate diphosphatase: mazG; nucleoside triphosphate pyrophosphatase: yceF, yhdE.
* XTP => Xanthosine 5'-phosphate. XTP + H2O <=> Xanthosine 5'-phosphate + Diphosphate (R02720, EC 3.6.1.66). Catalysed by XTP/dITP diphosphohydrolase: NTH_02392.
* dIDP <=> dITP. ATP + dIDP <=> ADP + dITP (R03530, EC 2.7.4.6). Catalysed by nucleoside-diphosphate kinase: ndk.
* dITP => 2'-Deoxyinosine 5'-phosphate. dITP + H2O <=> 2'-Deoxyinosine 5'-phosphate + Diphosphate (R03531, EC 3.6.1.66). Catalysed by XTP/dITP diphosphohydrolase: NTH_02392.
* 2'-Deoxyinosine 5'-phosphate => Deoxyinosine. 2'-Deoxyinosine 5'-phosphate + H2O <=> Deoxyinosine + Orthophosphate (R12958, EC 3.1.3.5, 3.1.3.89). Catalysed by 5'/3'-nucleotidase: surE_1, surE_2; 5'-nucleotidase: NTH_03490; 5'-nucleotidase / UDP-sugar diphosphatase: yfkN_1.
* Deoxyinosine <=> Hypoxanthine. Deoxyinosine + Orthophosphate <=> Hypoxanthine + 2-Deoxy-D-ribose 1-phosphate (R02748, EC 2.4.2.1). Catalysed by purine-nucleoside phosphorylase: punA.
* IDP <=> ITP. ATP + IDP <=> ADP + ITP (R00722, EC 2.7.4.6). Catalysed by nucleoside-diphosphate kinase: ndk.
* dAMP <=> dADP. ATP + dAMP <=> ADP + dADP (R01547, EC 2.7.4.3). Catalysed by adenylate kinase: adk.
* dAMP => Deoxyadenosine. dAMP + H2O <=> Deoxyadenosine + Orthophosphate (R02088, EC 3.1.3.5, 3.1.3.89). Catalysed by 5'/3'-nucleotidase: surE_1, surE_2; 5'-nucleotidase: NTH_03490; 5'-nucleotidase / UDP-sugar diphosphatase: yfkN_1.
* Deoxyadenosine => Deoxyinosine. Deoxyadenosine + H2O <=> Deoxyinosine + Ammonia (R02556, EC 3.5.4.4). Catalysed by adenosine deaminase: add2.
* Deoxyadenosine <=> Adenine. Deoxyadenosine + Orthophosphate <=> Adenine + 2-Deoxy-D-ribose 1-phosphate (R02557, EC 2.4.2.1). Catalysed by purine-nucleoside phosphorylase: punA.

The pathway described above: Nucleotide metabolism - Nitratireductor thuwali
KEGG pathway ntu01232
Class: Pathway map

Modules complete in this genome:
* Adenine ribonucleotide biosynthesis, IMP => ADP,ATP (M00049)
* Guanine ribonucleotide biosynthesis, IMP => GDP,GTP (M00050)
* Pyrimidine ribonucleotide biosynthesis, UMP => UDP/UTP,CDP/CTP (M00052)
